A KEGG organism pathway
Organism: Actinoplanes sp. N902-109 (Prokaryotes > Bacteria > Actinomycetota > Actinoplanes)
The steps and any description are KEGG's general ones. This genome's genes are matched to them by orthology.

Interactions and regulation (reference wiring, genes placed by orthology):
Key: -> activation, -| inhibition, => induced expression, =| repressed expression, --- binding, -+- dissociation, ..> indirect effect, -/- lost interaction, ... state change.
cheA/L083_4962 [cheA] -> L083_7723 [cheY]/L083_7725 [cheY]; cheB group (cheB, cheR, L083_3446 [cheB], L083_7727 [cheB], L083_4963 [cheB], L083_5156 [cheB]) (phosphorylation)
cheB group -> mcp9 group (mcp9, tas, mcp14, mcpA, mcp, L083_4899 [mcp], L083_5422 [mcp], L083_5461 [mcp], L083_7682 [mcp]) (demethylation, inhibition)
mcp9 group -> the complex of L083_7729 [cheW]/L083_7667 [cheW]/L083_4958 [cheW] + cheA/L083_4962 [cheA]
L083_7723 [cheY]/L083_7725 [cheY] ..> the complex of L083_7713 [fliN] + fliM + fliG
the complex of L083_7713 [fliN] + fliM + fliG ..> the complex of L083_7709 [motA] + L083_7710 [motB]
cheR/frzF/L083_7726 [cheR] -> mcp9 group (methylation, inhibition)
L083_7724 [cheX] -| L083_7723 [cheY]/L083_7725 [cheY] (dephosphorylation)
L083_7713 [fliN] -| L083_7723 [cheY]/L083_7725 [cheY] (dephosphorylation)
D-Ribose -> L083_1664 [rbsB]/L083_5666 [rbsB]

Genes:
mcp9 (L083_1296): methyl-accepting chemotaxis sensory transducer [K03406]
tas (L083_0704): methyl-accepting chemotaxis sensory transducer [K03406]
mcp14 (L083_2435): methyl-accepting chemotaxis sensory transducer [K03406]
L083_4899: methyl-accepting chemotaxis sensory transducer [K03406]
L083_5422: chemotaxis sensory transducer [K03406]
L083_5461: methyl-accepting chemotaxis protein [K03406]
mcpA (L083_7668): methyl-accepting chemotaxis transducer/sensory box protein [K03406]
L083_7682: chemotaxis sensory transducer [K03406]
mcp (L083_1773): methyl-accepting chemotaxis sensory transducer [K03406]
L083_1664: periplasmic binding protein/LacI transcriptional regulator [K10439]
L083_5666: ABC transporter [K10439]
cheA (L083_7730): CheA sensor histidine kinase [K03407; EC 2.7.13.3]
L083_4962: signal transduction histidine kinase CheA [K03407; EC 2.7.13.3]
L083_7729: CheW protein [K03408]
L083_7667: CheW protein [K03408]
L083_4958: putative CheW protein [K03408]
L083_7723: response regulator receiver protein [K03413]
L083_7725: response regulator receiver [K03413]
L083_7724: hypothetical protein [K03409]
L083_3446: chemotaxis-specific methylesterase CheB [K03412; EC 3.1.1.61, 3.5.1.44]
cheB (L083_3733): cheB methylesterase [K03412; EC 3.1.1.61, 3.5.1.44]
L083_7727: response regulator receiver modulated CheB methylesterase [K03412; EC 3.1.1.61, 3.5.1.44]
L083_4963: response regulator receiver modulated CheB methylesterase [K03412; EC 3.1.1.61, 3.5.1.44]
L083_5156: hypothetical protein [K03412; EC 3.1.1.61, 3.5.1.44]
cheR (L083_5157): MCP methyltransferase, CheR-type with PAS/PAC sensor [K00575, K13924; EC 2.1.1.80, 2.1.1.80, 3.1.1.61]
L083_7726: CheR-type MCP methyltransferase [K00575; EC 2.1.1.80]
frzF (L083_4959): protein-glutamate O-methyltransferase [K00575; EC 2.1.1.80]
fliG (L083_7697): flagellar motor switch protein FliG [K02410]
fliM (L083_7712): flagellar motor switch protein FliM [K02416]
L083_7713: flagellar motor switch protein FliN [K02417]
L083_7709: MotA/TolQ/ExbB proton channel [K02556]
L083_7710: OmpA/MotB domain-containing protein [K02557]

The pathway described above: Bacterial chemotaxis - Actinoplanes sp. N902-109
KEGG pathway actn02030
Class: Cellular Processes > Cell motility
